Transport, Outer Membrane Porin in Actinobacillus pleuropneumoniae serovar 5b str. L20
Subsystem of KBase model GCF_000015885.1, a genome-scale metabolic model of Actinobacillus pleuropneumoniae serovar 5b str. L20. It holds 3 reactions and 6 genes.
The model file names no subsystems; reactions are grouped by the subsystem or pathway that their identifiers have in BiGG, VMH, KEGG or MetaCyc, so a group may be only a fragment of its pathway.

1. NMN permease
   Nicotinamide ribonucleotide [extracellular space] <-> Nicotinamide ribonucleotide [cytosol]
   Genes: APL_RS06140

2. FE3t4
   fe3 [extracellular space] -> fe3 [cytosol]
   Genes: APL_RS03495 and APL_RS03490

3. Potassium uptake, EC 1.A.1.-.-
   K+ [extracellular space] <-> K+ [cytosol]
   Genes: APL_RS09995 and APL_RS03895 and APL_RS03900

Genes: APL_RS06140, APL_RS03495, APL_RS03490, APL_RS09995, APL_RS03895, APL_RS03900